Methane metabolism in Acinetobacter nectaris
Subsystem of 1219382.0 (lanl/friendlyNets), a genome-scale metabolic model of Acinetobacter nectaris. It holds 5 reactions and 5 genes.
The model file names no subsystems; reactions are grouped by the subsystem or pathway that their identifiers have in BiGG, VMH, KEGG or MetaCyc, so a group may be only a fragment of its pathway.

reaction | equation | compartment | EC | gene rule | PMID
D-Fructose-1,6-bisphosphate 1-phosphohydrolase | H2O + D-fructose-1,6-bisphosphate => D-fructose-6-phosphate + Phosphate | cytosol | 3.1.3.11 | MCF9046247.1 | -
D-fructose-1,6-bisphosphate D-glyceraldehyde-3-phosphate-lyase (glycerone-phosphate-forming) | D-fructose-1,6-bisphosphate <=> Glycerone-phosphate + Glyceraldehyde3-phosphate | cytosol | 4.1.2.13 | MCF9045603.1 or MCF9046054.1 | -
S-(hydroxymethyl)glutathione dehydrogenase | S-(Hydroxymethyl)glutathione + NAD <=> S-Formylglutathione + NADH + H+ | cytosol | 1.-.-.-, 1.1.1.284 | MCF9047138.1 | -
S-Formylglutathione hydrolase | H2O + S-Formylglutathione <=> GSH + Formate + H+ | cytosol | 3.1.2.12 | MCF9047230.1 | -
S-(hydroxymethyl)glutathione synthase | GSH + Formaldehyde <=> S-(Hydroxymethyl)glutathione | cytosol | 4.4.1.22 | - | -

Genes: MCF9047138.1, MCF9046247.1, MCF9045603.1, MCF9046054.1, MCF9047230.1